gapfilled (petemeng/metagenomics-best-practices): Alternate Carbon Metabolism
Organism: an organism or community that the file does not name
58 reactions and 60 genes.
The model file names no subsystems; reactions are grouped by the subsystem or pathway that their identifiers have in BiGG, VMH, KEGG or MetaCyc, so a group may be only a fragment of its pathway.

1. 1,3-propanediol dehydrogenase
   3-Hydroxypropanal + H+ + NADPH ⇌ 1,3-Propanediol + NADP+  (cytosol)
   Genes: SGB_024__k141_41027_56

2. Alcohol dehydrogenase (glycerol), EC 1.1.1.21, 1.1.1.72
   D-Glyceraldehyde + H+ + NADH ⇌ Glycerol + NAD+  (cytosol)
   Genes: SGB_024__k141_45886_23 and SGB_024__k141_48847_8

3. Glycerol dehydrogenase, EC 1.1.1.6
   Glycerol + NAD+ → Dihydroxyacetone + H+ + NADH  (cytosol)
   Genes: SGB_024__k141_34646_15

4. Glycerol kinase, EC 2.7.1.30
   ATP + Glycerol → ADP + Glycerol 3-phosphate + H+  (cytosol)
   Genes: SGB_024__k141_38992_293 or SGB_024__k141_8199_9

5. Altronate hydrolase, EC 4.2.1.7
   D-Altronate → 2-Dehydro-3-deoxy-D-gluconate + H2O  (cytosol)
   Genes: SGB_024__k141_31494_20 or SGB_024__k141_31494_21

6. 2-dehydro-3-deoxygluconokinase, EC 2.7.1.178, 2.7.1.45
   2-Dehydro-3-deoxy-D-gluconate + ATP → 2-Dehydro-3-deoxy-D-gluconate 6-phosphate + ADP + H+  (cytosol)
   Genes: SGB_024__k141_48847_53

7. N-acetyl-D-mannosamine kinase, EC 2.7.1.60
   N-Acetyl-D-mannosamine + ATP → N-Acetyl-D-mannosamine 6-phosphate + ADP + H+  (cytosol)
   Genes: SGB_024__k141_48847_9

8. N-acetylmannosamine 6-phosphate epimerase, EC 5.1.3.9
   N-Acetyl-D-mannosamine 6-phosphate ⇌ N-Acetyl-D-glucosamine 6-phosphate  (cytosol)

9. N-acetylglucosamine-6-phosphate deacetylase, EC 3.5.1.25
   N-Acetyl-D-glucosamine 6-phosphate + H2O → Acetate + D-Glucosamine 6-phosphate  (cytosol)
   Genes: SGB_024__k141_41027_50

10. Glucosamine-6-phosphate deaminase, EC 3.5.99.6
   D-Glucosamine 6-phosphate + H2O → D-Fructose 6-phosphate + Ammonium  (cytosol)
   Genes: SGB_024__k141_41027_49

11. D-fructose 6-phosphate phosphatase
   D-Fructose 6-phosphate + H2O → D-Fructose + Phosphate  (cytosol)
   Genes: SGB_024__k141_40736_34

12. Hexokinase (D-fructose:ATP), EC 2.7.1.1, 2.7.1.4
   ATP + D-Fructose → ADP + D-Fructose 6-phosphate + H+  (cytosol)
   Genes: SGB_024__k141_26170_8

13. Mannose-6-phosphate isomerase, EC 5.3.1.8
   D-Mannose 6-phosphate ⇌ D-Fructose 6-phosphate  (cytosol)
   Genes: SGB_024__k141_54566_34

14. Xylose isomerase, EC 5.3.1.5
   D-Glucose ⇌ D-Fructose  (cytosol)
   Genes: SGB_024__k141_31116_12

15. L-arabinose isomerase, EC 5.3.1.4, 5.3.1.5
   L-Arabinose ⇌ L-Ribulose  (cytosol)
   Genes: SGB_024__k141_55716_99

16. L-ribulokinase (L-ribulose), EC 2.7.1.16
   ATP + L-Ribulose → ADP + H+ + L-Ribulose 5-phosphate  (cytosol)
   Genes: SGB_024__k141_55716_107

17. L-ribulose-phosphate 4-epimerase, EC 5.1.3.4
   L-Ribulose 5-phosphate ⇌ D-Xylulose 5-phosphate  (cytosol)
   Genes: SGB_024__k141_55716_106

18. 6-phospho-beta-glucosidase
   6-Phospho-beta-D-glucosyl-(1,4)-D-glucose + H2O → D-Glucose 6-phosphate + D-Glucose  (cytosol)
   Genes: SGB_024__k141_9049_1

19. Phosphoglucomutase, EC 5.4.2.2, 5.4.2.5, 5.4.2.8
   D-Glucose 1-phosphate ⇌ D-Glucose 6-phosphate  (cytosol)
   Genes: SGB_024__k141_38992_118

20. 3,5-cyclic-nucleotide phosphodiesterase
   Cyclic diguanosine monophosphate + H2O → 5-Phosphoguanylyl(3->5)guanosine + H+  (cytosol)
   Genes: SGB_024__k141_31116_10 or SGB_024__k141_31116_24 or SGB_024__k141_31494_173 or SGB_024__k141_38992_117 or SGB_024__k141_38992_319 or SGB_024__k141_55716_8

21. Deoxyribokinase, EC 2.7.1.15
   ATP + Deoxyribose → 2-Deoxy-D-ribose 5-phosphate + ADP + H+  (cytosol)
   Genes: SGB_024__k141_41027_31 or SGB_024__k141_8199_17

22. Deoxyribose-phosphate aldolase, EC 4.1.2.4
   2-Deoxy-D-ribose 5-phosphate → Acetaldehyde + Glyceraldehyde 3-phosphate  (cytosol)
   Genes: SGB_024__k141_26521_44

23. Aldehyde dehydrogenase (acetaldehyde, NADP), EC 1.2.1.-, 1.2.1.4, 1.2.1.5
   Acetaldehyde + H2O + NADP+ → Acetate + 2 H+ + NADPH  (cytosol)
   Genes: SGB_024__k141_41027_56

24. Phosphopentomutase 2 (deoxyribose), EC 5.4.2.7
   2-Deoxy-D-ribose 1-phosphate ⇌ 2-Deoxy-D-ribose 5-phosphate  (cytosol)
   Genes: SGB_024__k141_24255_13

25. D-fructose 1-phosphate phosphatase
   D-Fructose 1-phosphate + H2O → D-Fructose + Phosphate  (cytosol)
   Genes: SGB_024__k141_40736_34

26. Fructose-1-phosphate kinase, EC 2.7.1.56
   ATP + D-Fructose 1-phosphate → ADP + D-Fructose 1,6-bisphosphate + H+  (cytosol)
   Genes: SGB_024__k141_41027_64

27. A-galactosidase (melibiose), EC 3.2.1.22
   H2O + Melibiose → D-Galactose + D-Glucose  (cytosol)
   Genes: SGB_024__k141_31494_180

28. Galactokinase, EC 2.7.1.6
   ATP + D-Galactose ⇌ ADP + Alpha-D-Galactose 1-phosphate + H+  (cytosol)
   Genes: SGB_024__k141_31494_178

29. UDPglucose--hexose-1-phosphate uridylyltransferase, EC 2.7.7.12
   Alpha-D-Galactose 1-phosphate + UDPglucose ⇌ D-Glucose 1-phosphate + UDPgalactose  (cytosol)

30. UDPglucose 4-epimerase, EC 5.1.3.2
   UDPglucose ⇌ UDPgalactose  (cytosol)
   Genes: SGB_024__k141_26521_33 or SGB_024__k141_44623_26

31. Glucuronate isomerase (D-glucuronate), EC 5.3.1.12
   D-Glucuronate ⇌ D-Fructuronate  (cytosol)
   Genes: SGB_024__k141_48847_56

32. Mannonate oxidoreductase, EC 1.1.1.57
   D-Mannonate + NAD+ ⇌ D-Fructuronate + H+ + NADH  (cytosol)
   Genes: SGB_024__k141_48847_52

33. Glucuronate isomerase (D-galacturonate), EC 5.3.1.12
   D-Galacturonate ⇌ D-Tagaturonate  (cytosol)
   Genes: SGB_024__k141_48847_56

34. Tagaturonate reductase, EC 1.1.1.58
   D-Altronate + NAD+ ⇌ H+ + NADH + D-Tagaturonate  (cytosol)

35. 3-phosphohydroxypyruvate phosphatase
   3-Phosphohydroxypyruvate + H2O → Hydroxypyruvate + Phosphate  (cytosol)

36. Hydroxypyruvate reductase (NADH), EC 1.1.1.26, 1.1.1.29, 1.1.1.81
   H+ + Hydroxypyruvate + NADH → (R)-Glycerate + NAD+  (cytosol)
   Genes: SGB_024__k141_23055_3

37. Ketoinositol reductase
   2-Inosose + H+ + NADPH → Myo-Inositol + NADP+  (cytosol)
   Genes: SGB_024__k141_7310_28

38. B-galactosidase, EC 3.2.1.108, 3.2.1.23
   H2O + Lactose → D-Galactose + D-Glucose  (cytosol)
   Genes: SGB_024__k141_15871_1 or SGB_024__k141_15871_3 or SGB_024__k141_26170_18

39. Maltodextrin glucosidase (maltotetraose)
   H2O + Maltotetraose → D-Glucose + Maltotriose  (cytosol)
   Genes: SGB_024__k141_57264_6

40. Maltodextrin glucosidase (maltotriose), EC 3.2.1.20
   H2O + Maltotriose → D-Glucose + Maltose  (cytosol)
   Genes: SGB_024__k141_57264_6 or SGB_024__k141_7310_15

41. Maltose trehalose isomerase, EC 5.4.99.16
   Trehalose ⇌ Maltose  (cytosol)

42. Methylmalonyl-CoA decarboxylase, EC 4.1.1.41, 4.1.1.9
   H+ + (S)-Methylmalonyl-CoA → CO2 + Propanoyl-CoA  (cytosol)

43. Phosphate acetyltransferase, EC 2.3.1.222, 2.3.1.8
   Phosphate + Propanoyl-CoA → CoA + Propanoyl phosphate  (cytosol)
   Genes: SGB_024__k141_52564_26

44. D-mannonate hydrolyase, EC 4.2.1.8
   D-Mannonate → 2-Dehydro-3-deoxy-D-gluconate + H2O  (cytosol)
   Genes: SGB_024__k141_48847_51

45. 2-Oxobutanoate formate lyase, EC 2.3.1.54
   2-Oxobutanoate + CoA → Formate + Propanoyl-CoA  (cytosol)
   Genes: SGB_024__k141_45886_19

46. Phosphomannomutase, EC 5.4.2.8
   D-Mannose 1-phosphate ⇌ D-Mannose 6-phosphate  (cytosol)
   Genes: SGB_024__k141_41027_6

47. Mannose 6-phosphate phosphatase
   H2O + D-Mannose 6-phosphate → D-Mannose + Phosphate  (cytosol)
   Genes: SGB_024__k141_40736_34

48. Hexokinase (D-mannose:ATP), EC 2.7.1.1, 2.7.1.7
   ATP + D-Mannose → ADP + H+ + D-Mannose 6-phosphate  (cytosol)
   Genes: SGB_024__k141_27774_31

49. Phosphopentomutase, EC 5.4.2.2, 5.4.2.7
   Alpha-D-Ribose 1-phosphate ⇌ Alpha-D-Ribose 5-phosphate  (cytosol)
   Genes: SGB_024__k141_24255_13

50. Ribose 5-phosphate phosphatase
   H2O + Alpha-D-Ribose 5-phosphate → Phosphate + D-Ribose  (cytosol)
   Genes: SGB_024__k141_40736_34

51. Ribokinase, EC 2.7.1.15
   ATP + D-Ribose → ADP + H+ + Alpha-D-Ribose 5-phosphate  (cytosol)
   Genes: SGB_024__k141_41027_31 or SGB_024__k141_8199_17

52. L-rhamnose isomerase, EC 5.3.1.14
   L-Rhamnose ⇌ L-Rhamnulose  (cytosol)
   Genes: SGB_024__k141_31494_67

53. Rhamnulokinase, EC 2.7.1.5
   ATP + L-Rhamnulose → ADP + H+ + L-Rhamnulose 1-phosphate  (cytosol)
   Genes: SGB_024__k141_31494_69

54. Rhamnulose-1-phosphate aldolase, EC 4.1.2.19
   L-Rhamnulose 1-phosphate ⇌ Dihydroxyacetone phosphate + L-Lactaldehyde  (cytosol)
   Genes: SGB_024__k141_31494_68

55. Alkaline phosphatase, EC 3.1.3.1, 3.1.3.2
   Dihydroxyacetone phosphate + H2O → Dihydroxyacetone + Phosphate  (cytosol)
   Genes: SGB_024__k141_24255_25

56. Sucrose hydrolyzing enzyme, EC 2.4.1.10, 2.4.1.4, 2.4.1.9, 3.2.1.10, 3.2.1.20, 3.2.1.26, 3.2.1.48
   H2O + Sucrose → D-Fructose + D-Glucose  (cytosol)
   Genes: SGB_024__k141_31494_64 or SGB_024__k141_38992_307 or SGB_024__k141_54566_17

57. Xylose isomerase, EC 5.3.1.5
   D-Xylose ⇌ D-Xylulose  (cytosol)
   Genes: SGB_024__k141_31116_12

58. Xylulokinase, EC 2.7.1.17
   ATP + D-Xylulose → ADP + H+ + D-Xylulose 5-phosphate  (cytosol)
   Genes: SGB_024__k141_26170_11 or SGB_024__k141_48847_3 or SGB_024__k141_7310_30